flavin biosynthesis III (fungi) in an organism that the file does not name
Subsystem of halo_metacycmodel_80 (Halo-GEM), a genome-scale metabolic model of an organism that the file does not name. It holds 7 reactions and 7 genes.

1. GTP cyclohydrolase II, EC 3.5.4.25
   GTP + 3 H2O => 2,5-diamino-6-(5-phospho-D-ribosylamino)pyrimidin-4(3H)-one + formate + diphosphate + 2 H+  (system)
   Genes: g0632 or g1740 or g2948

2. 3,4-dihydroxy-2-butanone-4-phosphate synthase;3,4-dihydroxy-2-butanone 4-phosphate synthase;3,4 dihydroxy-2-butanone-4-phosphate synthase, EC 4.1.99.12
   D-ribulose 5-phosphate => 1-deoxy-L-glycero-tetrulose 4-phosphate + formate + H+  (system)
   Genes: g0632

3. 6,7-dimethyl-8-ribityllumazine synthase, EC 2.5.1.78
   5-amino-6-(D-ribitylamino)uracil + 1-deoxy-L-glycero-tetrulose 4-phosphate => 6,7-dimethyl-8-(1-D-ribityl)lumazine + H+ + phosphate + 2 H2O  (system)
   Genes: g0631

4. riboflavine synthetase;riboflavin synthase;riboflaving synthase, EC 2.5.1.9
   2 6,7-dimethyl-8-(1-D-ribityl)lumazine + H+ => 5-amino-6-(D-ribitylamino)uracil + riboflavin  (system)
   Genes: g3666

5. riboflavin kinase, EC 2.7.1.26
   ATP + riboflavin => ADP + FMN + H+  (system)
   Genes: g1339

6. FAD synthetase;FMN adenylyltransferase, EC 2.7.7.2
   ATP + FMN + H+ => FAD + diphosphate  (system)
   Genes: g1339

7. 5-amino-6-(5-phospho-D-ribitylamino)uracil phosphatase, EC 3.1.3.104
   5-amino-6-(5-phospho-D-ribitylamino)uracil + H2O => 5-amino-6-(D-ribitylamino)uracil + phosphate  (system)
   Genes: g1803

Genes: g0632, g1740, g2948, g1339, g1803, g3666, g0631